AGORA2 Mycoplasma pneumoniae PO1: Respiration
Organism: Mycoplasma pneumoniae PO1
6 reactions and 10 genes.
Reactions are grouped by the subsystem they have in other AGORA2 strains.

1. ATP synthase (four protons for one ATP) (ATPS4), EC 3.6.3.14
   ADP [cytoplasm] + 4 proton [extracellular] + hydrogenphosphate [cytoplasm] → ATP [cytoplasm] + Water [cytoplasm] + 3 proton [cytoplasm]
   Genes: unknown gene and C680_RS03420 and C680_RS03425 and unknown gene and C680_RS03410 and unknown genes and C680_RS03415 and (EXC43_RS00480 or C680_RS03405)

2. flavin reductase (NAD) (FLVRx), EC 1.5.1.36, 1.5.1.41
   proton + Nicotinamide adenine dinucleotide - reduced + Riboflavin → Nicotinamide adenine dinucleotide + Reduced riboflavin  (cytoplasm)
   Genes: C680_RS00090

3. NADH dehydrogenase (ubiquinone-8 & 3.5 protons) (NADH6), EC 1.6.5.3
   4.5 proton [cytoplasm] + Nicotinamide adenine dinucleotide - reduced [cytoplasm] + Ubiquinone-8 [cytoplasm] → 3.5 proton [extracellular] + Nicotinamide adenine dinucleotide [cytoplasm] + Ubiquinol-8 [cytoplasm]
   Genes: EXC43_RS01700 or C680_RS02215

4. NADH dehydrogenase (menaquinone-8 & 2 protons) (NADH7), EC 1.6.5.3
   3 proton [cytoplasm] + Menaquinone 8 [cytoplasm] + Nicotinamide adenine dinucleotide - reduced [cytoplasm] → 2 proton [extracellular] + Menaquinol 8 [cytoplasm] + Nicotinamide adenine dinucleotide [cytoplasm]
   Genes: C680_RS02215 or EXC43_RS01700

5. NADH dehydrogenase (demethylmenaquinone-8 & 2.8 protons) (NADH8), EC 1.6.5.3
   2-Demethylmenaquinone 8 [cytoplasm] + 3.8 proton [cytoplasm] + Nicotinamide adenine dinucleotide - reduced [cytoplasm] → 2-Demethylmenaquinol 8 [cytoplasm] + 2.8 proton [extracellular] + Nicotinamide adenine dinucleotide [cytoplasm]
   Genes: C680_RS02215 or EXC43_RS01700

6. sn-glycerol 3-phosphate:quinone oxidoreductase (SNG3PQOR)
   Glycerol 3-phosphate + Chinone ⇌ Dihydroxyacetone phosphate + Hydroquinone  (cytoplasm)
   Genes: C680_RS00275